Valine, leucine and isoleucine degradation in Faecalimonas nexilis
Subsystem of 29361.42 (emmamglass/ProbioticsAndWomensHealth), a genome-scale metabolic model of Faecalimonas nexilis. It holds 9 reactions and 4 genes.
The model file names no subsystems; reactions are grouped by the subsystem or pathway that their identifiers have in BiGG, VMH, KEGG or MetaCyc, so a group may be only a fragment of its pathway.
Identifiers like gli:GLN3_04650 are KEGG genes, often of other species, which seem to stand in for this genome's matching genes.

- H2CO3 + ATP + Propionyl-CoA -> D-methylmalonyl-CoA + ADP + Phosphate + H+ in the cytosol. Propionyl-Coa Carboxylase (EC 6.4.1.3), encoded by gli:GLN3_04650.
- 3-Oxo-2-methylpropanoate + H2O + NAD <-> Methylmalonate + NADH + 2 H+ in the cytosol. (S)-Methylmalonate semialdehyde:NAD+ oxidoreductase (EC 1.2.1.3), encoded by rum:CK1_37570.
- L-Valine + 2-Oxoglutarate <-> L-Glutamate + 3-Methyl-2-oxobutanoate in the cytosol. Valine Transaminase (EC 2.6.1.42, 2.6.1.6), encoded by rgn:RGna_05825.
- L-Isoleucine + 2-Oxoglutarate <-> L-Glutamate + 3MOP in the cytosol. Isoleucine Transaminase (EC 2.6.1.42), encoded by rgn:RGna_05825.
- L-Leucine + 2-Oxoglutarate <-> 4MOP + L-Glutamate in the cytosol. BRANCHED-CHAINAMINOTRANSFERLEU-RXN (EC 2.6.1.42, 2.6.1.6, 2.6.1.67), encoded by rgn:RGna_05825.
- TPP + H+ + 4MOP <-> 3-Methyl-1-hydroxybutyl-TPP + CO2 in the cytosol. 3-methyl-2-oxobutanoate dehydrogenase, 4-Methyl-2-oxopentanoate transforming (EC 1.2.4.4), encoded by vbs:EGM51_15505.
- TPP + H+ + 3MOP <-> 2-Methyl-1-hydroxybutyl-TPP + CO2 in the cytosol. 3-methyl-2-oxobutanoate dehydrogenase, 3-Methyl-2-oxopentanoate transforming (EC 1.2.4.4), encoded by vbs:EGM51_15505.
- TPP + H+ + 3-Methyl-2-oxobutanoate <-> CO2 + 2-Methyl-1-hydroxypropyl-TPP in the cytosol. 3-methyl-2-oxobutanoate dehydrogenase (EC 1.2.4.4), encoded by vbs:EGM51_15505.
- 2-Methyl-1-hydroxypropyl-TPP + Lipoamide <-> TPP + S-(2-Methylpropionyl)-dihydrolipoamide in the cytosol. 3-methyl-2-oxobutanoate dehydrogenase, 2-Methyl-1-hydroxypropyl-ThPP transforming (EC 1.2.4.4), encoded by vbs:EGM51_15505.